Transport, Outer Membrane Porin in Escherichia coli (genome 562.16328) (part 2 of 2)
Subsystem of BiGGr 562_16328, a genome-scale metabolic model of Escherichia coli (genome 562.16328). It holds 275 reactions and 7 genes.
The model file names no subsystems; reactions are grouped by the subsystem or pathway that their identifiers have in BiGG, VMH, KEGG or MetaCyc, so a group may be only a fragment of its pathway.

139. mannitol transport via diffusion (extracellular to periplasm) (MNLtex)
   D-mannitol [extracellular space] ⇌ D-mannitol [periplasm]
   Genes: HMEHKHHG_02980 or HMEHKHHG_01878 or HMEHKHHG_04384 or HMEHKHHG_03633

140. glucose 6-phosphate transport via diffusion (extracellular to periplasm) (G6Ptex)
   D-glucopyranose 6-phosphate(2-) [extracellular space] ⇌ D-glucopyranose 6-phosphate(2-) [periplasm]
   Genes: HMEHKHHG_04384 or HMEHKHHG_03633 or HMEHKHHG_02980 or HMEHKHHG_01878

141. sodium transport via diffusion (extracellular to periplasm) (NAtex)
   sodium(1+) [extracellular space] ⇌ sodium(1+) [periplasm]
   Genes: HMEHKHHG_04384 or HMEHKHHG_03633 or HMEHKHHG_02980 or HMEHKHHG_01878

142. molybdate transport via diffusion (extracellular to periplasm) (MOBDtex)
   molybdate [extracellular space] ⇌ molybdate [periplasm]
   Genes: HMEHKHHG_04384 or HMEHKHHG_03633 or HMEHKHHG_02980 or HMEHKHHG_01878

143. nickel transport via diffusion (extracellular to periplasm) (NI2tex)
   nickel(2+) [extracellular space] ⇌ nickel(2+) [periplasm]
   Genes: HMEHKHHG_04384 or HMEHKHHG_03633 or HMEHKHHG_02980 or HMEHKHHG_01878

144. Nicotinic acid transport via diffusion (extracellular to periplasm) (NACtex)
   nicotinate [extracellular space] ⇌ nicotinate [periplasm]
   Genes: HMEHKHHG_04384 or HMEHKHHG_03633 or HMEHKHHG_02980 or HMEHKHHG_01878

145. ammonia transport via diffusion (extracellular to periplasm) (NH4tex)
   ammonium [extracellular space] ⇌ ammonium [periplasm]
   Genes: HMEHKHHG_02980 or HMEHKHHG_01878 or HMEHKHHG_04384 or HMEHKHHG_03633

146. hydrogen peroxide transport via diffusion (external) (H2O2tex)
   hydrogen peroxide [extracellular space] ⇌ hydrogen peroxide [periplasm]
   Genes: HMEHKHHG_04384 or HMEHKHHG_03633 or HMEHKHHG_02980 or HMEHKHHG_01878

147. adenine transport via diffusion (extracellular to periplasm) (ADEtex)
   adenine [extracellular space] ⇌ adenine [periplasm]
   Genes: HMEHKHHG_04384 or HMEHKHHG_03633 or HMEHKHHG_02980 or HMEHKHHG_01878

148. arsenite transport via diffusion (extracellular to periplasm) (ASO3tex)
   arsenite(3-) [extracellular space] ⇌ arsenite(3-) [periplasm]
   Genes: HMEHKHHG_04384 or HMEHKHHG_03633 or HMEHKHHG_02980 or HMEHKHHG_01878

149. agmatine transport via diffusion (extracellular to periplasm) (AGMtex)
   agmatinium(2+) [extracellular space] ⇌ agmatinium(2+) [periplasm]
   Genes: HMEHKHHG_04384 or HMEHKHHG_03633 or HMEHKHHG_02980 or HMEHKHHG_01878

150. L-alanine transport via diffusion (extracellular to periplasm) (ALAtex)
   L-alanine [extracellular space] ⇌ L-alanine [periplasm]
   Genes: HMEHKHHG_04384 or HMEHKHHG_02980 or HMEHKHHG_01878 or HMEHKHHG_03633

151. beta-alanine transport via diffusion (extracellular to periplasm) (BALAtex)
   beta-alanine [extracellular space] ⇌ beta-alanine [periplasm]
   Genes: HMEHKHHG_04384 or HMEHKHHG_03633 or HMEHKHHG_02980 or HMEHKHHG_01878

152. D-Alanine transport via diffusion (extracellular to periplasm) (DALAtex)
   D-alanine [extracellular space] ⇌ D-alanine [periplasm]
   Genes: HMEHKHHG_04384 or HMEHKHHG_03633 or HMEHKHHG_02980 or HMEHKHHG_01878

153. 2-O-alpha-mannosyl-D-glycerate transport via diffusion (extracellular to periplasm) (MANGLYCtex)
   2-(alpha-D-mannosyl)-D-glycerate [extracellular space] ⇌ 2-(alpha-D-mannosyl)-D-glycerate [periplasm]
   Genes: HMEHKHHG_04384 or HMEHKHHG_03633 or HMEHKHHG_02980 or HMEHKHHG_01878

154. AMP transport via diffusion (extracellular to periplasm) (AMPtex)
   adenosine 5'-monophosphate(2-) [extracellular space] ⇌ adenosine 5'-monophosphate(2-) [periplasm]
   Genes: HMEHKHHG_01878 or HMEHKHHG_04384 or HMEHKHHG_03633 or HMEHKHHG_02980

155. D-fructuronate transport via diffusion (extracellular) (FRUURtex)
   D-fructofuranuronate [extracellular space] ⇌ D-fructofuranuronate [periplasm]
   Genes: HMEHKHHG_04384 or HMEHKHHG_03633 or HMEHKHHG_02980 or HMEHKHHG_01878

156. L-arabinose transport via diffusion (extracellular to periplasm) (ARBtex)
   aldehydo-L-arabinose [extracellular space] ⇌ aldehydo-L-arabinose [periplasm]
   Genes: HMEHKHHG_04384 or HMEHKHHG_03633 or HMEHKHHG_02980 or HMEHKHHG_01878

157. L-arginine transport via diffusion (extracellular to periplasm) (ARGtex)
   L-argininium(1+) [extracellular space] ⇌ L-argininium(1+) [periplasm]
   Genes: HMEHKHHG_04384 or HMEHKHHG_03633 or HMEHKHHG_02980 or HMEHKHHG_01878

158. L-ascorbate transport via diffusion (extracellular to periplasm) (ASCBtex)
   L-ascorbic acid [extracellular space] ⇌ L-ascorbic acid [periplasm]
   Genes: HMEHKHHG_04384 or HMEHKHHG_03633 or HMEHKHHG_02980 or HMEHKHHG_01878

159. D-glycerate transport via diffusion (extracellular to periplasm) (GLYCAtex)
   D-glycerate [extracellular space] ⇌ D-glycerate [periplasm]
   Genes: HMEHKHHG_04384 or HMEHKHHG_03633 or HMEHKHHG_02980 or HMEHKHHG_01878

160. Butyrate transport via diffusion (extracellular to periplasm) (BUTtex)
   butyrate [extracellular space] ⇌ butyrate [periplasm]
   Genes: HMEHKHHG_04384 or HMEHKHHG_03633 or HMEHKHHG_02980 or HMEHKHHG_01878

161. choline transport via diffusion (extracellular to periplasm) (CHLtex)
   choline [extracellular space] ⇌ choline [periplasm]
   Genes: HMEHKHHG_04384 or HMEHKHHG_03633 or HMEHKHHG_02980 or HMEHKHHG_01878

162. S-methyl-L-methionine transport via diffusion (extracellular to periplasm) (MMETtex)
   S-methyl-L-methionine [extracellular space] ⇌ S-methyl-L-methionine [periplasm]
   Genes: HMEHKHHG_04384 or HMEHKHHG_03633 or HMEHKHHG_02980 or HMEHKHHG_01878

163. iron (III) transport via diffusion (extracellular to periplasm) (FE3tex)
   iron(3+) [extracellular space] ⇌ iron(3+) [periplasm]
   Genes: HMEHKHHG_04384 or HMEHKHHG_03633 or HMEHKHHG_02980 or HMEHKHHG_01878

164. magnesium (Mg+2) transport via diffusion (extracellular to periplasm) (MG2tex)
   magnesium(2+) [extracellular space] ⇌ magnesium(2+) [periplasm]
   Genes: HMEHKHHG_04384 or HMEHKHHG_03633 or HMEHKHHG_02980 or HMEHKHHG_01878

165. zinc (Zn+2) transport via diffusion (extracellular to periplasm) (Zn2tex)
   zinc(2+) [extracellular space] ⇌ zinc(2+) [periplasm]
   Genes: HMEHKHHG_04384 or HMEHKHHG_03633 or HMEHKHHG_02980 or HMEHKHHG_01878

166. cadmium (Cd+2) transport via diffusion (extracellular to periplasm) (CD2tex)
   cadmium(2+) [extracellular space] ⇌ cadmium(2+) [periplasm]
   Genes: HMEHKHHG_04384 or HMEHKHHG_03633 or HMEHKHHG_02980 or HMEHKHHG_01878

167. CO2 transport via diffusion (extracellular to periplasm) (CO2tex)
   CO2 [extracellular space] ⇌ CO2 [periplasm]
   Genes: HMEHKHHG_04384 or HMEHKHHG_03633 or HMEHKHHG_02980 or HMEHKHHG_01878

168. L-carnitine transport via diffusion (extracellular to periplasm) (CRNtex)
   (R)-carnitine [extracellular space] ⇌ (R)-carnitine [periplasm]
   Genes: HMEHKHHG_04384 or HMEHKHHG_03633 or HMEHKHHG_02980 or HMEHKHHG_01878

169. cobalt (Co+2) transport via diffusion (extracellular to periplasm) (COBALT2tex)
   cobalt(2+) [extracellular space] ⇌ cobalt(2+) [periplasm]
   Genes: HMEHKHHG_04384 or HMEHKHHG_03633 or HMEHKHHG_02980 or HMEHKHHG_01878

170. deoxyinosine transport via diffusion (extracellular to periplasm) (DINStex)
   2'-deoxyinosine [extracellular space] ⇌ 2'-deoxyinosine [periplasm]
   Genes: HMEHKHHG_04384 or HMEHKHHG_03633 or HMEHKHHG_02980 or HMEHKHHG_01878

171. dIMP transport via diffusion (extracellular to periplasm) (DIMPtex)
   2'-deoxyinosine 5'-phosphate(2-) [extracellular space] ⇌ 2'-deoxyinosine 5'-phosphate(2-) [periplasm]
   Genes: HMEHKHHG_04384 or HMEHKHHG_03633 or HMEHKHHG_02980 or HMEHKHHG_01878

172. Dimethyl sulfide transport via diffusion (extracellular to periplasm) (DMStex)
   dimethyl sulfide [extracellular space] ⇌ dimethyl sulfide [periplasm]
   Genes: HMEHKHHG_04384 or HMEHKHHG_03633 or HMEHKHHG_02980 or HMEHKHHG_01878

173. cytosine transport via diffusion (extracellular to periplasm) (CSNtex)
   cytosine [extracellular space] ⇌ cytosine [periplasm]
   Genes: HMEHKHHG_04384 or HMEHKHHG_03633 or HMEHKHHG_02980 or HMEHKHHG_01878

174. Cyanate transport via diffusion (extracellular to periplasm) (CYNTtex)
   cyanate [extracellular space] ⇌ cyanate [periplasm]
   Genes: HMEHKHHG_01878 or HMEHKHHG_04384 or HMEHKHHG_03633 or HMEHKHHG_02980

175. mercury (Hg+2) transport via diffusion (extracellular to periplasm) (HG2tex)
   mercury(2+) [extracellular space] ⇌ mercury(2+) [periplasm]
   Genes: HMEHKHHG_04384 or HMEHKHHG_03633 or HMEHKHHG_02980 or HMEHKHHG_01878

176. xanthosine transport via diffusion (extracellular to periplasm) (XTSNtex)
   xanthosine [extracellular space] ⇌ xanthosine [periplasm]
   Genes: HMEHKHHG_04384 or HMEHKHHG_03633 or HMEHKHHG_02980 or HMEHKHHG_01878

177. L-cysteine transport via diffusion (extracellular to periplasm) (CYStex)
   L-cysteine zwitterion [extracellular space] ⇌ L-cysteine zwitterion [periplasm]
   Genes: HMEHKHHG_04384 or HMEHKHHG_03633 or HMEHKHHG_02980 or HMEHKHHG_01878

178. cytidine transport via diffusion (extracellular to periplasm) (CYTDtex)
   cytidine [extracellular space] ⇌ cytidine [periplasm]
   Genes: HMEHKHHG_04384 or HMEHKHHG_03633 or HMEHKHHG_02980 or HMEHKHHG_01878

179. LalaDgluMdapDala (pentapeptide) transport via diffusion (extracellular to periplasm) (__Ecoli_panGEMs__4PEPTtex)
   L-alanine-D-glutamate-meso-2,6-diaminoheptanedioate-D-alanine [extracellular space] ⇌ L-alanine-D-glutamate-meso-2,6-diaminoheptanedioate-D-alanine [periplasm]
   Genes: HMEHKHHG_04384 or HMEHKHHG_03633 or HMEHKHHG_02980 or HMEHKHHG_01878

180. Dihydroxyacetone transport via diffusion (extracellular to periplasm) (DHAtex)
   dihydroxyacetone [extracellular space] ⇌ dihydroxyacetone [periplasm]
   Genes: HMEHKHHG_04384 or HMEHKHHG_03633 or HMEHKHHG_02980 or HMEHKHHG_01878

181. ethanol transport via diffusion (extracellular to periplasm) (ETOHtex)
   ethanol [extracellular space] ⇌ ethanol [periplasm]
   Genes: HMEHKHHG_04384 or HMEHKHHG_03633 or HMEHKHHG_02980 or HMEHKHHG_01878

182. Decanoate transport via diffusion (extracellular to periplasm) (DCAtex)
   decanoate [extracellular space] ⇌ decanoate [periplasm]
   Genes: HMEHKHHG_04384 or HMEHKHHG_03633 or HMEHKHHG_02980 or HMEHKHHG_01878

183. acetoacetate transport via diffusion (extracellular to periplasm) (ACACtex)
   acetoacetate [extracellular space] ⇌ acetoacetate [periplasm]
   Genes: HMEHKHHG_04384 or HMEHKHHG_03633 or HMEHKHHG_02980 or HMEHKHHG_01878

184. deoxyguanosine transport via diffusion (extracellular to periplasm) (DGSNtex)
   2'-deoxyguanosine [extracellular space] ⇌ 2'-deoxyguanosine [periplasm]
   Genes: HMEHKHHG_04384 or HMEHKHHG_03633 or HMEHKHHG_02980 or HMEHKHHG_01878

185. h2s transport via diffusion (extracellular to periplasm) (H2Stex)
   hydrogen sulfide [extracellular space] ⇌ hydrogen sulfide [periplasm]
   Genes: HMEHKHHG_02980 or HMEHKHHG_01878 or HMEHKHHG_04384 or HMEHKHHG_03633

186. tyramine transport via diffusion (extracellular to periplasm) (TYMtex)
   tyraminium [extracellular space] ⇌ tyraminium [periplasm]
   Genes: HMEHKHHG_04384 or HMEHKHHG_03633 or HMEHKHHG_02980 or HMEHKHHG_01878

187. CMP transport via diffusion (extracellular to periplasm) (CMPtex)
   cytidine 5'-monophosphate(2-) [extracellular space] ⇌ cytidine 5'-monophosphate(2-) [periplasm]
   Genes: HMEHKHHG_04384 or HMEHKHHG_03633 or HMEHKHHG_02980 or HMEHKHHG_01878

188. dUMP transport via diffusion (extracellular to periplasm) (DUMPtex)
   dUMP(2-) [extracellular space] ⇌ dUMP(2-) [periplasm]
   Genes: HMEHKHHG_04384 or HMEHKHHG_03633 or HMEHKHHG_02980 or HMEHKHHG_01878

189. XMP transport via diffusion (extracellular to periplasm) (XMPtex)
   5'-xanthylate(2-) [extracellular space] ⇌ 5'-xanthylate(2-) [periplasm]
   Genes: HMEHKHHG_04384 or HMEHKHHG_03633 or HMEHKHHG_02980 or HMEHKHHG_01878

190. LalaDgluMdap (tripeptide) transport via diffusion (extracellular to periplasm) (__Ecoli_panGEMs__3PEPTtex)
   L-alanine-D-glutamate-meso-2,6-diaminoheptanedioate [extracellular space] ⇌ L-alanine-D-glutamate-meso-2,6-diaminoheptanedioate [periplasm]
   Genes: HMEHKHHG_04384 or HMEHKHHG_03633 or HMEHKHHG_02980 or HMEHKHHG_01878

191. GlcNAc-anhMurNAc transport via diffusion (extracellular to periplasm) (__Ecoli_panGEMs__ANHGMtex)
   N-Acetyl-D-glucosamine(anhydrous)N-Acetylmuramic acid [extracellular space] ⇌ N-Acetyl-D-glucosamine(anhydrous)N-Acetylmuramic acid [periplasm]
   Genes: HMEHKHHG_04384 or HMEHKHHG_03633 or HMEHKHHG_02980 or HMEHKHHG_01878

192. formaldehyde transport via diffusion (extracellular to periplasm) (FALDtex)
   formaldehyde [extracellular space] ⇌ formaldehyde [periplasm]
   Genes: HMEHKHHG_04384 or HMEHKHHG_03633 or HMEHKHHG_02980 or HMEHKHHG_01878

193. copper (Cu+2) transport via diffusion (extracellular to periplasm) (CU2tex)
   copper(2+) [extracellular space] ⇌ copper(2+) [periplasm]
   Genes: HMEHKHHG_02980 or HMEHKHHG_01878 or HMEHKHHG_04384 or HMEHKHHG_03633

194. chloride (Cl-1) transport via diffusion (extracellular to periplasm) (CLtex)
   chloride [extracellular space] ⇌ chloride [periplasm]
   Genes: HMEHKHHG_04384 or HMEHKHHG_03633 or HMEHKHHG_02980 or HMEHKHHG_01878

195. D-cysteine transport via diffusion (extracellular to periplasm) (CYSDtex)
   D-cysteine zwitterion [extracellular space] ⇌ D-cysteine zwitterion [periplasm]
   Genes: HMEHKHHG_04384 or HMEHKHHG_03633 or HMEHKHHG_02980 or HMEHKHHG_01878

196. GMP transport via diffusion (extracellular to periplasm) (GMPtex)
   guanosine 5'-monophosphate(2-) [extracellular space] ⇌ guanosine 5'-monophosphate(2-) [periplasm]
   Genes: HMEHKHHG_01878 or HMEHKHHG_04384 or HMEHKHHG_03633 or HMEHKHHG_02980

197. IMP transport via diffusion (extracellular to periplasm) (IMPtex)
   IMP(2-) [extracellular space] ⇌ IMP(2-) [periplasm]
   Genes: HMEHKHHG_04384 or HMEHKHHG_03633 or HMEHKHHG_02980 or HMEHKHHG_01878

198. glycero-3-phospho-1-inositol transport via diffusion (extracellular to periplasm) (G3PItex)
   1-(sn-glycero-3-O-phosphonato)-1D-myo-inositol [extracellular space] ⇌ 1-(sn-glycero-3-O-phosphonato)-1D-myo-inositol [periplasm]
   Genes: HMEHKHHG_04384 or HMEHKHHG_03633 or HMEHKHHG_02980 or HMEHKHHG_01878

199. glycerophoglycerol transport via diffusion (extracellular to periplasm) (G3PGtex)
   sn-glycero-3-phosphoglycerol(1-) [extracellular space] ⇌ sn-glycero-3-phosphoglycerol(1-) [periplasm]
   Genes: HMEHKHHG_04384 or HMEHKHHG_03633 or HMEHKHHG_02980 or HMEHKHHG_01878

200. glycero-3-phosphoethanolamine transport via diffusion (extracellular to periplasm) (G3PEtex)
   glycerophosphatidylethanolamine [extracellular space] ⇌ glycerophosphatidylethanolamine [periplasm]
   Genes: HMEHKHHG_03633 or HMEHKHHG_02980 or HMEHKHHG_01878 or HMEHKHHG_04384

201. glycero-3-phosphocholine transport via diffusion (extracellular to periplasm) (G3PCtex)
   choline alfoscerate [extracellular space] ⇌ choline alfoscerate [periplasm]
   Genes: HMEHKHHG_04384 or HMEHKHHG_03633 or HMEHKHHG_02980 or HMEHKHHG_01878

202. UMP transport via diffusion (extracellular to periplasm) (UMPtex)
   uridine 5'-monophosphate(2-) [extracellular space] ⇌ uridine 5'-monophosphate(2-) [periplasm]
   Genes: HMEHKHHG_03633 or HMEHKHHG_02980 or HMEHKHHG_01878 or HMEHKHHG_04384

203. D-glucose 1-phosphate transport via diffusion (G1Ptex)
   D-glucopyranose 1-phosphate(2-) [extracellular space] ⇌ D-glucopyranose 1-phosphate(2-) [periplasm]
   Genes: HMEHKHHG_04384 or HMEHKHHG_03633 or HMEHKHHG_02980 or HMEHKHHG_01878

204. shikimate transport via diffusion (extracellular to periplasm) (SKMtex)
   shikimate [extracellular space] ⇌ shikimate [periplasm]
   Genes: HMEHKHHG_04384 or HMEHKHHG_03633 or HMEHKHHG_02980 or HMEHKHHG_01878

205. Manganese (Mn+2) transport via diffusion (extracellular to periplasm) (MNtex)
   manganese(2+) [extracellular space] ⇌ manganese(2+) [periplasm]
   Genes: HMEHKHHG_04384 or HMEHKHHG_03633 or HMEHKHHG_02980 or HMEHKHHG_01878

206. D-galactose 1-phosphate transport via diffusion (extracellular to periplasm) (GAL1Ptex)
   alpha-D-galactose 1-phosphate(2-) [extracellular space] ⇌ alpha-D-galactose 1-phosphate(2-) [periplasm]
   Genes: HMEHKHHG_04384 or HMEHKHHG_03633 or HMEHKHHG_02980 or HMEHKHHG_01878

207. superoxide anion transport via diffusion (extracellular to periplasm) (O2Stex)
   superoxide [extracellular space] ⇌ superoxide [periplasm]
   Genes: HMEHKHHG_02980 or HMEHKHHG_01878 or HMEHKHHG_04384 or HMEHKHHG_03633

208. L-homoserine transport via diffusion (extracellular to periplasm) (HOMtex)
   L-homoserine [extracellular space] ⇌ L-homoserine [periplasm]
   Genes: HMEHKHHG_04384 or HMEHKHHG_03633 or HMEHKHHG_02980 or HMEHKHHG_01878

209. SO2 transport via diffusion (extracellular to periplasm) (SO2tex)
   sulfur dioxide [extracellular space] ⇌ sulfur dioxide [periplasm]
   Genes: HMEHKHHG_04384 or HMEHKHHG_03633 or HMEHKHHG_02980 or HMEHKHHG_01878

210. dAMP transport via diffusion (extracellular to periplasm) (DAMPtex)
   2'-deoxyadenosine 5'-monophosphate(2-) [extracellular space] ⇌ 2'-deoxyadenosine 5'-monophosphate(2-) [periplasm]
   Genes: HMEHKHHG_04384 or HMEHKHHG_03633 or HMEHKHHG_02980 or HMEHKHHG_01878

211. dCMP transport via diffusion (extracellular to periplasm) (DCMPtex)
   2'-deoxycytosine 5'-monophosphate(2-) [extracellular space] ⇌ 2'-deoxycytosine 5'-monophosphate(2-) [periplasm]
   Genes: HMEHKHHG_04384 or HMEHKHHG_03633 or HMEHKHHG_02980 or HMEHKHHG_01878

212. dGMP transport via diffusion (extracellular to periplasm) (DGMPtex)
   2'-deoxyguanosine 5'-monophosphate(2-) [extracellular space] ⇌ 2'-deoxyguanosine 5'-monophosphate(2-) [periplasm]
   Genes: HMEHKHHG_04384 or HMEHKHHG_03633 or HMEHKHHG_02980 or HMEHKHHG_01878

213. dTMP transport via diffusion (extracellular to periplasm) (DTMPtex)
   dTMP(2-) [extracellular space] ⇌ dTMP(2-) [periplasm]
   Genes: HMEHKHHG_04384 or HMEHKHHG_03633 or HMEHKHHG_02980 or HMEHKHHG_01878

214. O-Acetyl-L-serine transport via diffusion (extracellular to periplasm) (ACSERtex)
   O-acetyl-L-serine [extracellular space] ⇌ O-acetyl-L-serine [periplasm]
   Genes: HMEHKHHG_02980 or HMEHKHHG_01878 or HMEHKHHG_04384 or HMEHKHHG_03633

215. D-alanyl-D-alanine (DalaDala) transport via diffusion (extracellular to periplasm) (ALAALAtex)
   D-alanyl-D-alanine zwitterion [extracellular space] ⇌ D-alanyl-D-alanine zwitterion [periplasm]
   Genes: HMEHKHHG_04384 or HMEHKHHG_03633 or HMEHKHHG_02980 or HMEHKHHG_01878

216. Malate transport via diffusion (extracellular to periplasm) (MALtex)
   (S)-malate(2-) [extracellular space] ⇌ (S)-malate(2-) [periplasm]
   Genes: HMEHKHHG_04384 or HMEHKHHG_03633 or HMEHKHHG_02980 or HMEHKHHG_01878

217. nitrate transport via diffusion (extracellular to periplasm) (NO3tex)
   nitrate [extracellular space] ⇌ nitrate [periplasm]
   Genes: HMEHKHHG_02980 or HMEHKHHG_04384 or HMEHKHHG_03633 or HMEHKHHG_01878

218. ribose transport via diffusion (extracellular to periplasm) (RIBtex)
   D-ribofuranose [extracellular space] ⇌ D-ribofuranose [periplasm]
   Genes: HMEHKHHG_04384 or HMEHKHHG_03633 or HMEHKHHG_02980 or HMEHKHHG_01878

219. Thiamine transport via diffusion (extracellular to periplasm) (THMtex)
   thiamine(1+) [extracellular space] ⇌ thiamine(1+) [periplasm]
   Genes: HMEHKHHG_04384 or HMEHKHHG_03633 or HMEHKHHG_02980 or HMEHKHHG_01878

220. L-xylulose transport via diffusion (extracellular to periplasm) (XYLUtex)
   L-xylulose [extracellular space] ⇌ L-xylulose [periplasm]
   Genes: HMEHKHHG_04384 or HMEHKHHG_03633 or HMEHKHHG_02980 or HMEHKHHG_01878

221. Allose transport via diffusion (extracellular to periplasm) (ALLtex)
   aldehydo-D-allose [extracellular space] ⇌ aldehydo-D-allose [periplasm]
   Genes: HMEHKHHG_03633 or HMEHKHHG_04384 or HMEHKHHG_02980 or HMEHKHHG_01878

222. dihydroxyphenylacetaldehyde transport via diffusion (extracellular to periplasm) (34dhpactex)
   3,4-dihydroxyphenylacetaldehyde [extracellular space] ⇌ 3,4-dihydroxyphenylacetaldehyde [periplasm]
   Genes: HMEHKHHG_04384 or HMEHKHHG_03633 or HMEHKHHG_02980 or HMEHKHHG_01878

223. L-proline transport via diffusion (extracellular to periplasm) (PROtex)
   L-proline [extracellular space] ⇌ L-proline [periplasm]
   Genes: HMEHKHHG_02980 or HMEHKHHG_01878 or HMEHKHHG_04384 or HMEHKHHG_03633

224. 2,3-diaminopropionate transport via diffusion (__Ecoli_panGEMs__23DAPPAtex)
   2,3-diaminopropionate [extracellular space] ⇌ 2,3-diaminopropionate [periplasm]
   Genes: HMEHKHHG_04384 or HMEHKHHG_03633 or HMEHKHHG_02980 or HMEHKHHG_01878

225. guanosine transport via diffusion (extracellular to periplasm) (GSNtex)
   guanosine [extracellular space] ⇌ guanosine [periplasm]
   Genes: HMEHKHHG_04384 or HMEHKHHG_03633 or HMEHKHHG_02980 or HMEHKHHG_01878

226. D-sorbitol transport via diffusion (extracellular to periplasm) (SBTtex)
   D-glucitol [extracellular space] ⇌ D-glucitol [periplasm]
   Genes: HMEHKHHG_04384 or HMEHKHHG_03633 or HMEHKHHG_02980 or HMEHKHHG_01878

227. formate transport via diffusion (extracellular to periplasm) (FORtex)
   formate [extracellular space] ⇌ formate [periplasm]
   Genes: HMEHKHHG_04384 or HMEHKHHG_03633 or HMEHKHHG_02980 or HMEHKHHG_01878

228. glucose transport via diffusion (extracellular to periplasm) (GLCtex:2)
   D-glucopyranose [extracellular space] ⇌ D-glucopyranose [periplasm]
   Genes: HMEHKHHG_04384 or HMEHKHHG_03633 or HMEHKHHG_02980 or HMEHKHHG_01878

229. alpha-ketoglutarate transport via diffusion (extracellular to periplasm) (AKGtex)
   2-oxoglutarate(2-) [extracellular space] ⇌ 2-oxoglutarate(2-) [periplasm]
   Genes: HMEHKHHG_04384 or HMEHKHHG_03633 or HMEHKHHG_02980 or HMEHKHHG_01878

230. allantoin transport via diffusion (extracellular to periplasm) (ALLTNtex)
   1-(5-hydroxy-2-oxo-2,3-dihydroimidazol-4-yl)urea [extracellular space] ⇌ 1-(5-hydroxy-2-oxo-2,3-dihydroimidazol-4-yl)urea [periplasm]
   Genes: HMEHKHHG_04384 or HMEHKHHG_03633 or HMEHKHHG_02980 or HMEHKHHG_01878

231. L-asparagine transport via diffusion (extracellular to periplasm) (ASNtex)
   L-asparagine [extracellular space] ⇌ L-asparagine [periplasm]
   Genes: HMEHKHHG_04384 or HMEHKHHG_03633 or HMEHKHHG_02980 or HMEHKHHG_01878

232. propanal transport via diffusion (extracellular to periplasm) (PPALtex)
   propanal [extracellular space] ⇌ propanal [periplasm]
   Genes: HMEHKHHG_04384 or HMEHKHHG_03633 or HMEHKHHG_02980 or HMEHKHHG_01878

233. calcium (Ca+2) transport via diffusion (extracellular to periplasm) (CA2tex), EC 3.6.3.8
   calcium(2+) [extracellular space] ⇌ calcium(2+) [periplasm]
   Genes: HMEHKHHG_04384 or HMEHKHHG_03633 or HMEHKHHG_02980 or HMEHKHHG_01878

234. copper (Cu+1) transport via diffusion (extracellular to periplasm) (CUtex)
   copper(1+) [extracellular space] ⇌ copper(1+) [periplasm]
   Genes: HMEHKHHG_04384 or HMEHKHHG_03633 or HMEHKHHG_02980 or HMEHKHHG_01878

235. (R)-Propane-1,2-diol transport via diffusion (extracellular to periplasm) (12PPDRtex)
   (R)-propane-1,2-diol [extracellular space] ⇌ (R)-propane-1,2-diol [periplasm]
   Genes: HMEHKHHG_04384 or HMEHKHHG_03633 or HMEHKHHG_02980 or HMEHKHHG_01878

236. L-Prolinylglycine transport via diffusion (extracellular to periplasm) (PROGLYtex)
   L-prolinylglycine zwitterion [extracellular space] ⇌ L-prolinylglycine zwitterion [periplasm]
   Genes: HMEHKHHG_04384 or HMEHKHHG_03633 or HMEHKHHG_02980 or HMEHKHHG_01878

237. fructose 6-phosphate transport via diffusion (extracellular to periplasm) (F6Ptex)
   beta-D-fructofuranose 6-phosphate(2-) [extracellular space] ⇌ beta-D-fructofuranose 6-phosphate(2-) [periplasm]
   Genes: HMEHKHHG_04384 or HMEHKHHG_03633 or HMEHKHHG_02980 or HMEHKHHG_01878

238. D-glucosamine 6-phosphate transport via diffusion (extracellular to periplasm) (GAMAN6Ptex)
   alpha-D-glucosamine 6-phosphate(1-) [extracellular space] ⇌ alpha-D-glucosamine 6-phosphate(1-) [periplasm]
   Genes: HMEHKHHG_04384 or HMEHKHHG_03633 or HMEHKHHG_02980 or HMEHKHHG_01878

239. L-Cysteinylglycine transport via diffusion (extracellular to periplasm) (CGLYtex)
   L-cysteinylglycine zwitterion [extracellular space] ⇌ L-cysteinylglycine zwitterion [periplasm]
   Genes: HMEHKHHG_04384 or HMEHKHHG_03633 or HMEHKHHG_02980 or HMEHKHHG_01878

240. glutathione (ox) transport via diffusion (extracellular to periplasm) (GTHOXtex)
   glutathione disulfide(2-) [extracellular space] ⇌ glutathione disulfide(2-) [periplasm]
   Genes: HMEHKHHG_04384 or HMEHKHHG_03633 or HMEHKHHG_02980 or HMEHKHHG_01878

241. glutathione transport via diffusion (extracellular to periplasm) (GTHRDtex)
   glutathionate(1-) [extracellular space] ⇌ glutathionate(1-) [periplasm]
   Genes: HMEHKHHG_04384 or HMEHKHHG_03633 or HMEHKHHG_02980 or HMEHKHHG_01878

242. L-galactonate transport via diffusion (extracellular to periplasm) (GALCTNLtex)
   L-galactonate [extracellular space] ⇌ L-galactonate [periplasm]
   Genes: HMEHKHHG_01878 or HMEHKHHG_02980 or HMEHKHHG_03633 or HMEHKHHG_04384

243. D-Malate transport via diffusion (extracellular to periplasm) (MALDtex)
   (R)-malate(2-) [extracellular space] ⇌ (R)-malate(2-) [periplasm]
   Genes: HMEHKHHG_02980 or HMEHKHHG_01878 or HMEHKHHG_04384 or HMEHKHHG_03633

244. Orotate transport via diffusion (extracellular to periplasm) (OROTtex)
   orotate [extracellular space] ⇌ orotate [periplasm]
   Genes: HMEHKHHG_02980 or HMEHKHHG_03633 or HMEHKHHG_01878 or HMEHKHHG_04384

245. 5-Dehydro-D-gluconate transport via diffusion (extracellular to periplasm) (5DGLCNtex)
   5-dehydro-D-gluconate [extracellular space] ⇌ 5-dehydro-D-gluconate [periplasm]
   Genes: HMEHKHHG_02980 or HMEHKHHG_04384 or HMEHKHHG_03633 or HMEHKHHG_01878

246. tungstate transport via diffusion (extracellular to periplasm) (TUNGStex)
   tungstate [extracellular space] ⇌ tungstate [periplasm]
   Genes: HMEHKHHG_03633 or HMEHKHHG_01878 or HMEHKHHG_02980 or HMEHKHHG_04384

247. 5-Methylthio-D-ribose transport via proton diffusion (extracellular to periplasm) (5MTRtex)
   S-methyl-5-thio-D-ribofuranose [extracellular space] ⇌ S-methyl-5-thio-D-ribofuranose [periplasm]
   Genes: HMEHKHHG_02980 or HMEHKHHG_03633 or HMEHKHHG_01878 or HMEHKHHG_04384

248. propionate transport via diffusion (PPAtex)
   propionate [extracellular space] ⇌ propionate [periplasm]
   Genes: HMEHKHHG_04384 or HMEHKHHG_02980 or HMEHKHHG_03633 or HMEHKHHG_01878

249. psicoselysine transporter via diffusion (extracellular) (PSCLYStex)
   psicosyllysine(1+) [extracellular space] ⇌ psicosyllysine(1+) [periplasm]
   Genes: HMEHKHHG_03633 or HMEHKHHG_01878 or HMEHKHHG_02980 or HMEHKHHG_04384

250. thymine transport via diffusion (extracellular to periplasm) (THYMtex)
   thymine [extracellular space] ⇌ thymine [periplasm]
   Genes: HMEHKHHG_04384 or HMEHKHHG_02980 or HMEHKHHG_01878 or HMEHKHHG_03633

251. L-alanyl-D-glutamate transport via diffusion (extracellular to periplasm) (LALADGLUtex)
   L-alanyl-D-glutamate(1-) [extracellular space] ⇌ L-alanyl-D-glutamate(1-) [periplasm]
   Genes: HMEHKHHG_01878 or HMEHKHHG_02980 or HMEHKHHG_04384 or HMEHKHHG_03633

252. 3-hydroxypropionate transport via diffusion (extracellular to periplasm) (3HPPtex)
   3-hydroxypropionate [extracellular space] ⇌ 3-hydroxypropionate [periplasm]
   Genes: HMEHKHHG_02980 or HMEHKHHG_03633 or HMEHKHHG_01878 or HMEHKHHG_04384

253. Minocycline transport via diffusion (extracellular to periplasm) (MINCYCtex)
   minocycline zwitterion [extracellular space] ⇌ minocycline zwitterion [periplasm]
   Genes: HMEHKHHG_02980 or HMEHKHHG_04384 or HMEHKHHG_03633 or HMEHKHHG_01878

254. Doxorubicin transport via diffusion (extracellular to periplasm) (DOXRBCNtex)
   doxorubicin [extracellular space] ⇌ doxorubicin [periplasm]
   Genes: HMEHKHHG_03633 or HMEHKHHG_01878 or HMEHKHHG_02980 or HMEHKHHG_04384

255. selenate transport via diffusion (extracellular to periplasm) (SELtex)
   selenate [extracellular space] ⇌ selenate [periplasm]
   Genes: HMEHKHHG_02980 or HMEHKHHG_03633 or HMEHKHHG_01878 or HMEHKHHG_04384

256. Methanol transport via diffusion (extracellular to periplasm) (MEOHtex)
   methanol [extracellular space] ⇌ methanol [periplasm]
   Genes: HMEHKHHG_03633 or HMEHKHHG_02980 or HMEHKHHG_01878 or HMEHKHHG_04384

257. Tetracycline transport via diffusion (extracellular to periplasm) (TTRCYCtex)
   tetracycline zwitterion [extracellular space] ⇌ tetracycline zwitterion [periplasm]
   Genes: HMEHKHHG_03633 or HMEHKHHG_04384 or HMEHKHHG_02980 or HMEHKHHG_01878

258. Chloramphenicol transport via diffusion (extracellular to periplasm) (CMtex)
   chloramphenicol [extracellular space] ⇌ chloramphenicol [periplasm]
   Genes: HMEHKHHG_01878 or HMEHKHHG_03633 or HMEHKHHG_02980 or HMEHKHHG_04384

259. L-alanyl-L-glutamate transport via diffusion (extracellular to periplasm) (LALALGLUtex)
   L-alanyl-L-glutamate(1-) [extracellular space] ⇌ L-alanyl-L-glutamate(1-) [periplasm]
   Genes: HMEHKHHG_02980 or HMEHKHHG_04384 or HMEHKHHG_03633 or HMEHKHHG_01878

260. selenite transport via diffusion (extracellular to periplasm) (SLNTtex)
   selenite(2-) [extracellular space] ⇌ selenite(2-) [periplasm]
   Genes: HMEHKHHG_02980 or HMEHKHHG_03633 or HMEHKHHG_01878 or HMEHKHHG_04384

261. D-tartrate transport via diffusion (extracellular to periplasm) (TARTRDtex)
   D-tartrate(2-) [extracellular space] ⇌ D-tartrate(2-) [periplasm]
   Genes: HMEHKHHG_02980 or HMEHKHHG_01878 or HMEHKHHG_04384 or HMEHKHHG_03633

262. Biotin transport via diffusion (extracellular to periplasm) (BTNtex)
   biotinate [extracellular space] ⇌ biotinate [periplasm]
   Genes: HMEHKHHG_01878 or HMEHKHHG_02980 or HMEHKHHG_04384 or HMEHKHHG_03633

263. arbutin transport via diffusion (extracellular to periplasm) (ARBTtex)
   hydroquinone O-beta-D-glucopyranoside [extracellular space] → hydroquinone O-beta-D-glucopyranoside [periplasm]
   Genes: HMEHKHHG_01878 or HMEHKHHG_03633 or HMEHKHHG_02980 or HMEHKHHG_04384

264. pyridoxal transport via diffusion (extracellular) (PYDXtex)
   pyridoxal [extracellular space] ⇌ pyridoxal [periplasm]
   Genes: HMEHKHHG_01878 or HMEHKHHG_03633 or HMEHKHHG_02980 or HMEHKHHG_04384

265. pyridoxine transport via diffusion (extracellular) (PYDXNtex)
   pyridoxine [extracellular space] ⇌ pyridoxine [periplasm]
   Genes: HMEHKHHG_01878 or HMEHKHHG_03633 or HMEHKHHG_02980 or HMEHKHHG_04384

266. D-xylonate transport via diffusion (extracellular) (DXYLONtex)
   D-xylonate [extracellular space] ⇌ D-xylonate [periplasm]
   Genes: HMEHKHHG_02980 or HMEHKHHG_03633 or HMEHKHHG_01878

267. pyridoxamine transport via diffusion (extracellular) (PYDAMtex)
   pyridoxaminium(1+) [extracellular space] ⇌ pyridoxaminium(1+) [periplasm]
   Genes: HMEHKHHG_01878 or HMEHKHHG_03633 or HMEHKHHG_02980 or HMEHKHHG_04384

268. Pseudouridine transport via diffusion (extracellular to periplasm) (PSURItex)
   pseudouridine [extracellular space] ⇌ pseudouridine [periplasm]
   Genes: HMEHKHHG_03633 or HMEHKHHG_02980 or HMEHKHHG_01878 or HMEHKHHG_04384

269. chitobiose transport via diffusion (extracellular to periplasm) (CHTBStex)
   N,N'-diacetylchitobiose [extracellular space] ⇌ N,N'-diacetylchitobiose [periplasm]
   Genes: HMEHKHHG_01878 or HMEHKHHG_03633 or HMEHKHHG_02980 or HMEHKHHG_04384 or HMEHKHHG_03945

270. D-carnitine transport via diffusion (extracellular to periplasm) (CRNDtex)
   (S)-carnitine [extracellular space] ⇌ (S)-carnitine [periplasm]
   Genes: HMEHKHHG_02980 or HMEHKHHG_01878 or HMEHKHHG_04384 or HMEHKHHG_03633

271. uric acid transport (URATEtex)
   7H-purine-2,6,8-triol [extracellular space] ⇌ 7H-purine-2,6,8-triol [periplasm]
   Genes: HMEHKHHG_01878 or HMEHKHHG_04384 or HMEHKHHG_03633 or HMEHKHHG_02980

272. Fluoride transport via diffusion (Ftex)
   fluoride [periplasm] ⇌ fluoride [extracellular space]
   Genes: HMEHKHHG_04384 or HMEHKHHG_03633 or HMEHKHHG_01878 or HMEHKHHG_02980

273. L cystine transport via diffusion extracellular to periplasm (CYSItex)
   L-cystine [extracellular space] ⇌ L-cystine [periplasm]
   Genes: HMEHKHHG_03633 or HMEHKHHG_04384 or HMEHKHHG_02980 or HMEHKHHG_01878

274. Fusidic acid transport via diffusion (extracellular to periplasm) (__Ecoli_panGEMs__FUSAtex)
   Fusidic acid [extracellular space] ⇌ Fusidic acid [periplasm]
   Genes: HMEHKHHG_01878 or HMEHKHHG_03633 or HMEHKHHG_02980 or HMEHKHHG_04384

275. Quinate transport via diffusion (extracellular to periplasm) (QUIN2tex)
   (-)-quinic acid [extracellular space] ⇌ (-)-quinic acid [periplasm]
   Genes: HMEHKHHG_01878 or HMEHKHHG_02980 or HMEHKHHG_04384 or HMEHKHHG_03633